Purine catabolism in Enterococcus faecium 7330884 2
Subsystem of AGORA2 Enterococcus faecium 7330884 2, a genome-scale metabolic model of Enterococcus faecium 7330884 2, version 2.01. It holds 7 reactions and 6 genes.

- 5-amino-1-(5-phospho-D-ribosyl)imidazole-4-carboxylate + H+ → 5-amino-1-(5-phospho-D-ribosyl)imidazole + CO2 in the cytosol. 5aizc decarboxylase (EC 4.1.1.21), encoded by (SEM_RS10705 and SEM_RS10710) or SEM_RS10705 or SEM_RS10710.
- 2-deoxyadenosine + phosphate ⇌ 2-Deoxy-D-ribose 1-phosphate + Adenine in the cytosol. Purine-Nucleoside Phosphorylase (Deoxyadenosine) (EC 2.4.2.1), encoded by SEM_RS03460 or SEM_RS03455.
- Deoxyguanosine + phosphate ⇌ 2-Deoxy-D-ribose 1-phosphate + Guanine in the cytosol. Purine-Nucleoside Phosphorylase (Deoxyguanosine) (EC 2.4.2.1, 2.4.2.4), encoded by SEM_RS03455 or SEM_RS03460.
- Deoxyinosine + phosphate ⇌ 2-Deoxy-D-ribose 1-phosphate + Hypoxanthine in the cytosol. Purine-Nucleoside Phosphorylase (Deoxyinosine) (EC 2.4.2.1, 2.4.2.4), encoded by SEM_RS03455 or SEM_RS03460.
- Inosine + phosphate ⇌ Hypoxanthine + alpha-D-Ribose 1-phosphate in the cytosol. Purine-Nucleoside Phosphorylase (Inosine) (EC 2.4.2.1, 2.4.2.15), encoded by SEM_RS03455 or SEM_RS03460.
- Guanosine + phosphate ⇌ Guanine + alpha-D-Ribose 1-phosphate in the cytosol. Purine-Nucleoside Phosphorylase (Guanosine) (EC 2.4.2.1, 2.4.2.15), encoded by SEM_RS03460 or SEM_RS03455.
- 5-Phospho-alpha-D-ribose 1-diphosphate + Xanthine → Diphosphate + Xanthosine 5-phosphate in the cytosol. xanthine phosphoribosyltransferase (EC 2.4.2.22, 2.4.2.8), encoded by SEM_RS13890 or SEM_RS10720.

Genes: SEM_RS10705, SEM_RS10710, SEM_RS03460, SEM_RS03455, SEM_RS13890, SEM_RS10720